Cardiolipin Biosynthesis CL(20:5(5Z,8Z,11Z,14Z,17Z)/20:5(5Z,8Z,11Z,14Z,17Z)/18:0/20:4(5Z,8Z,11Z,14Z)) (SMP0252118)

Organism: Homo sapiens
Category: Metabolite Pathway / Metabolic

Description:
Cardiolipin (CL) is an important component of the inner mitochondrial membrane where it constitutes about 20% of the total lipid composition. It is essential for the optimal function of numerous enzymes that are involved in mitochondrial energy metabolism (Wikipedia). Cardiolipin biosynthesis occurs mainly in the mitochondria, but there also exists an alternative synthesis route for CDP-diacylglycerol that takes place in the endoplasmic reticulum. This second route may supplement this pathway. All membrane-localized enzymes are coloured dark green in the image. First, dihydroxyacetone phosphate (or glycerone phosphate) from glycolysis is used by the cytosolic enzyme glycerol-3-phosphate dehydrogenase [NAD(+)] to synthesize sn-glycerol 3-phosphate. Second, the mitochondrial outer membrane enzyme glycerol-3-phosphate acyltransferase esterifies an acyl-group to the sn-1 position of sn-glycerol 3-phosphate to form 1-acyl-sn-glycerol 3-phosphate (lysophosphatidic acid or LPA). Third, the enzyme 1-acyl-sn-glycerol-3-phosphate acyltransferase converts LPA into phosphatidic acid (PA or 1,2-diacyl-sn-glycerol 3-phosphate) by esterifying an acyl-group to the sn-2 position of the glycerol backbone. PA is then transferred to the inner mitochondrial membrane to continue cardiolipin synthesis. Fourth, magnesium-dependent phosphatidate cytidylyltransferase catalyzes the conversion of PA into CDP-diacylglycerol. Fifth, CDP-diacylglycerol--glycerol-3-phosphate 3-phosphatidyltransferase synthesizes phosphatidylglycerophosphate (PGP). Sixth, phosphatidylglycerophosphatase and protein-tyrosine phosphatase dephosphorylates PGP to form phosphatidylglycerol (PG). Last, cardiolipin synthase catalyzes the synthesis of cardiolipin by transferring a phosphatidyl group from a second CDP-diacylglycerol to PG. It requires a divalent metal cation cofactor.

Proteins:
Glycerol-3-phosphate dehydrogenase [NAD(+)], cytoplasmic (GPD1, P21695); 1-Acyl-sn-glycerol-3-phosphate acyltransferase epsilon (AGPAT5, Q9NUQ2); Phosphatidate cytidylyltransferase 2 (CDS2, O95674); CDP-diacylglycerol--glycerol-3-phosphate 3-phosphatidyltransferase, mitochondrial (PGS1, Q32NB8); Phosphatidylglycerophosphatase and protein-tyrosine phosphatase 1 (PTPMT1, Q8WUK0); Cardiolipin synthase (CRLS1, Q9UJA2); Glycerol-3-phosphate acyltransferase

Genes in the diagram:
GPAM

Metabolites:
CDP-DG(18:0/20:4(5Z,8Z,11Z,14Z)); CDP-DG(20:5(5Z,8Z,11Z,14Z,17Z)/20:5(5Z,8Z,11Z,14Z,17Z)); Coenzyme A; Cytidine monophosphate; Cytidine triphosphate; Dihydroxyacetone phosphate; Eicosapentaenoyl-CoA; Glycerol 3-phosphate; Hydrogen Ion; LysoPA(20:5(5Z,8Z,11Z,14Z,17Z)/0:0); NAD; NADH; PA(20:5(5Z,8Z,11Z,14Z,17Z)/20:5(5Z,8Z,11Z,14Z,17Z)); PG(16:0/16:0); PGP(20:5(5Z,8Z,11Z,14Z,17Z)/20:5(5Z,8Z,11Z,14Z,17Z)); Phosphate; Pyrophosphate; Water

Reactions among these elements:
1. Dihydroxyacetone phosphate + NADH => Glycerol 3-phosphate + NAD; enzyme: Glycerol-3-phosphate dehydrogenase [NAD(+)], cytoplasmic (GPD1)
2. CDP-DG(20:5(5Z,8Z,11Z,14Z,17Z)/20:5(5Z,8Z,11Z,14Z,17Z)) + Glycerol 3-phosphate => PGP(20:5(5Z,8Z,11Z,14Z,17Z)/20:5(5Z,8Z,11Z,14Z,17Z)) + Cytidine monophosphate; enzyme: CDP-diacylglycerol--glycerol-3-phosphate 3-phosphatidyltransferase, mitochondrial
3. Eicosapentaenoyl-CoA + Glycerol 3-phosphate => Coenzyme A + LysoPA(20:5(5Z,8Z,11Z,14Z,17Z)/0:0); enzyme: Glycerol-3-phosphate acyltransferase (GPAM)
4. LysoPA(20:5(5Z,8Z,11Z,14Z,17Z)/0:0) + Eicosapentaenoyl-CoA => Coenzyme A + PA(20:5(5Z,8Z,11Z,14Z,17Z)/20:5(5Z,8Z,11Z,14Z,17Z)); enzyme: 1-Acyl-sn-glycerol-3-phosphate acyltransferase epsilon

References:
PMID 16678169, PMID 21173190, PMID 22409430, PMID 16460752, PMID 24549054, PMID 7772607, PMID 14702039, PMID 17974005